all_models_refined (auz107/DS_Lab): Reactions with no subsystem (part 1 of 6)
Organism: Clostridium acetobutylicum
1203 reactions and 665 genes.

reaction | equation | compartment | EC | gene rule | PMID
nadph + o2 + h + 2oph --> h2o + nadp + 2ohph | H+ + NADPH + O2 + 2-Octaprenylphenol -> NADP + H2O + 2-Octaprenyl-6-hydroxyphenol | cytosol | - | CAC0033 | -
nadp + 23dhmp <==> nadph + h + (R)-3-Hydroxy-3-methyl-2-oxopentanoate | NADP + 2,3-Dihydroxy-3-methylvalerate <-> H+ + NADPH + (R)-3-Hydroxy-3-methyl-2-oxopentanoate | cytosol | - | CAC0091 | -
2ahbut <==> (R)-3-Hydroxy-3-methyl-2-oxopentanoate | 2-Aceto-2-hydroxybutanoate <-> (R)-3-Hydroxy-3-methyl-2-oxopentanoate | cytosol | - | CAC0091 | -
(2) h + sheme <==> scl + fe2 | 2 H+ + Siroheme <-> Sirohydrochlorin + Fe2+ | cytosol | - | CAC0096 | -
nad + pre2 <==> nadh + h + scl | NAD + Precorrin 2 <-> NADH + H+ + Sirohydrochlorin | cytosol | - | CAC0096 or CAC0098 | -
(2) h + cobalt2 + scl <==> copre2 | 2 H+ + Sirohydrochlorin + Co2+ -> Cobalt-precorrin 2 | cytosol | - | CAC1373 or CAC0583 | -
amet + copre2 <==> ahcys + h + copre3 | S-Adenosyl-L-methionine + Cobalt-precorrin 2 <-> H+ + S-Adenosyl-homocysteine + Cobalt-precorrin 3 | cytosol | - | CAC1379 | -
(2) amet + uppg3 <==> (2) ahcys + (2) h + pre2 | UroporphyrinogenIII + 2 S-Adenosyl-L-methionine <-> 2 H+ + Precorrin 2 + 2 S-Adenosyl-homocysteine | cytosol | - | CAC0098 | -
h + amet + 2dmmq8 <==> ahcys + mqn8 | H+ + S-Adenosyl-L-methionine + 2dmmq7 <-> S-Adenosyl-homocysteine + mql7 | cytosol | - | CAC0523 and CAC0700 and CAC1284 and CAC1435 and CAC2132 and CAC2784 and CAC2885 and CAC2986 and CAC3154 | -
amet + codhpre6 <==> ahcys + h + Cobalt-precorrin 7 | S-Adenosyl-L-methionine + Cobalt-precorrin 6B <-> H+ + S-Adenosyl-homocysteine + Cobalt-precorrin 7 | cytosol | - | CAC0584 | -
amet + Cobalt-precorrin 5B <==> ahcys + h + copre6 | S-Adenosyl-L-methionine + Cobalt-precorrin 5B <-> H+ + S-Adenosyl-homocysteine + Cobalt-precorrin 6 | cytosol | - | CAC1377 | -
amet + Cobalt-precorrin 7 <==> co2 + ahcys + copre8 | S-Adenosyl-L-methionine + Cobalt-precorrin 7 <-> S-Adenosyl-homocysteine + CO2 + Cobalt-precorrin 8 | cytosol | - | CAC1378 | -
(2) amet + pre6b <==> co2 + (2) ahcys + (2) h + pre8 | 2 S-Adenosyl-L-methionine + Precorrin 6B <-> 2 H+ + 2 S-Adenosyl-homocysteine + CO2 + Precorrin 8 | cytosol | - | CAC1378 or CAC0584 | -
amet + h + pre2 <==> ahcys + pre3a | H+ + Precorrin 2 + S-Adenosyl-L-methionine <-> S-Adenosyl-homocysteine + Precorrin 3A | cytosol | - | CAC1379 | -
amet + pre4 <==> ahcys + h + pre5 | S-Adenosyl-L-methionine + Precorrin 4 <-> H+ + S-Adenosyl-homocysteine + Precorrin 5 | cytosol | - | CAC1380 | -
amet + copre4 <==> ahcys + copre5 | S-Adenosyl-L-methionine + Cobalt-precorrin 4 <-> S-Adenosyl-homocysteine + Cobalt-precorrin 5 | cytosol | - | CAC1380 | -
amet + copre3 <==> ahcys + h + copre4 | S-Adenosyl-L-methionine + Cobalt-precorrin 3 <-> H+ + S-Adenosyl-homocysteine + Cobalt-precorrin 4 | cytosol | - | CAC1382 | -
amet + pre3b <==> ahcys + (2) h + pre4 | S-Adenosyl-L-methionine + Precorrin 3B <-> 2 H+ + S-Adenosyl-homocysteine + Precorrin 4 | cytosol | - | CAC1382 | -
h2o + ahcys <==> ade + rhcys | H2O + S-Adenosyl-homocysteine -> Adenine + S-Ribosylhomocysteine | cytosol | - | CAC2117 | - Closed in the default model.
h2o + (1) h + ade --> nh4 + hxan | H+ + H2O + Adenine -> NH3 + HYXN | cytosol | - | CAC0887 | -
pi + h + din <==> hxan + 2dr1p | H+ + Phosphate + Deoxyinosine <-> HYXN + deoxyribose-1-phosphate | cytosol | - | CAC2064 | -
pi + h + ins <==> hxan + r1p | H+ + Phosphate + Inosine <-> HYXN + Ribose 1-phosphate | cytosol | - | CAC2064 | -
prpp + hxan --> ppi + imp | PRPP + HYXN -> PPi + IMP | cytosol | - | CAC3203 | - Closed in the default model.
h2o + imp <==> fprica | H2O + IMP <-> FAICAR | cytosol | - | CAC1395 | -
10fthf + aicar <==> thf + fprica | AICAR + 10-Formyltetrahydrofolate <-> Tetrahydrofolate + FAICAR | cytosol | - | CAC1395 | -
hcys-L + 5mthf <==> met-L + thf | Homocysteine + 5-Methyltetrahydrofolate <-> L-Methionine + Tetrahydrofolate | cytosol | - | CAC0578 | -
h2o + met-L + trdox <==> metox + trdrd | H2O + L-Methionine + trdox <-> L-Methionine S-oxide + trdrd | cytosol | - | CAC0088 | -
tsul + achms + trdrd <==> ac + so3 + hcys-L + trdox | trdrd + H2S2O3 + O-Acetyl-L-homoserine -> trdox + Sulfite + Acetate + Homocysteine | cytosol | - | CAC0102 or CAC2783 | -
h2o + acgam6p <==> ac + gam6p | H2O + N-Acetyl-D-glucosamine 6-phosphate <-> Acetate + D-Glucosamine phosphate | cytosol | - | CAC0188 | -
cys-L + achms <==> ac + Cystathionine + h | O-Acetyl-L-homoserine + L-Cysteine <-> H+ + Acetate + Cystathionine | cytosol | - | CAC0390 | -
ac + aacoa <==> accoa + acac | Acetate + Acetoacetyl-CoA <-> Acetyl-CoA + Acetoacetate | cytosol | - | - | -
h2o + accoa + akg <==> coa + (1) h + hcit | H2O + Acetyl-CoA + 2-Oxoglutarate <-> H+ + CoA + Homocitrate | cytosol | - | CAC0261 | -
accoa + ser-L --> coa + acser | L-Serine + Acetyl-CoA -> CoA + O-Acetyl-L-serine | cytosol | - | CAC0687 | -
h2s + acser --> ac + h + cys-L | H2S + O-Acetyl-L-serine -> H+ + Acetate + L-Cysteine | cytosol | - | CAC2235 | -
h2o + amet + pre5 <==> ahcys + ac + (2) h + pre6a | H2O + S-Adenosyl-L-methionine + Precorrin 5 <-> 2 H+ + S-Adenosyl-homocysteine + Acetate + Precorrin 6A | cytosol | - | - | -
h2o + ahcys <==> hcys-L + adn | H2O + S-Adenosyl-homocysteine <-> Homocysteine + Adenosine | cytosol | - | - | -
ser-L + hcys-L <==> h2o + Cystathionine | L-Serine + Homocysteine <-> H2O + Cystathionine | cytosol | - | CAC0931 | -
h + succ + Cystathionine <==> cys-L + suchms | H+ + Succinate + Cystathionine <-> L-Cysteine + O-Succinyl-L-homoserine | cytosol | - | CAC0390 | -
h2o + cys-L --> nh4 + pyr + h2s | H2O + L-Cysteine -> Pyruvate + NH3 + H2S | cytosol | - | CAC0930 or CAC0391 | -
ala-L + glx <==> pyr + gly | L-Alanine + Glyoxalate <-> Pyruvate + Glycine | cytosol | - | CAC0014 | -
pyr + ser-L <==> ala-L + hpyr | Pyruvate + L-Serine -> L-Alanine + Hydroxypyruvate | cytosol | - | CAC0014 | - Closed in the default model.
h2o + h + met-L-ala-L <==> ala-L + met-L | H+ + H2O + met-L-ala-L <-> L-Alanine + L-Methionine | cytosol | - | CAC2095 or CAC3111 | -
h2o + ala-L-Thr-L <==> ala-L + thr-L | H2O + ala-L-Thr-L <-> L-Alanine + L-Threonine | cytosol | - | CAC2095 or CAC3111 | -
h2o + ala-L-leu-L <==> ala-L + leu-L | H2O + Ala-Leu <-> L-Alanine + L-Leucine | cytosol | - | CAC2095 or CAC3111 | -
h2o + ala-L-his-L <==> ala-L + his-L | H2O + Ala-His <-> L-Alanine + L-Histidine | cytosol | - | CAC2095 or CAC3111 | -
h2o + ala-L-gln-L <==> ala-L + gln-L | H2O + Ala-Gln <-> L-Alanine + L-Glutamine | cytosol | - | CAC2095 or CAC3111 | -
h2o + L-alagly <==> gly + ala-L | H2O + L-alanylglycine <-> L-Alanine + Glycine | cytosol | - | CAC2095 or CAC3111 | -
atp + gly + pram --> adp + pi + h + gar | Glycine + ATP + 5-Phosphoribosylamine -> H+ + Phosphate + ADP + GAR | cytosol | - | CAC1396 | -
h2o + methf + gar -->  thf + fgam + (2) h | H2O + 5-10-Methenyltetrahydrofolate + GAR -> 2 H+ + Tetrahydrofolate + N-Formyl-GAR | cytosol | - | CAC1394 | -
h2o + gly + mlthf <==> ser-L + thf | Glycine + H2O + 5-10-Methylenetetrahydrofolate <-> L-Serine + Tetrahydrofolate | cytosol | - | CAC2264 | -
ser-L --> nh4 + pyr | L-Serine -> Pyruvate + NH3 | cytosol | - | CAC0673 and CAC0674 | -
h2o + atp + pyr --> pi + amp + pep + h | Pyruvate + H2O + ATP -> H+ + Phosphate + AMP + Phosphoenolpyruvate | cytosol | - | CAC0534 | - Closed in the default model.
gdp + pep  --> pyr + gtp | GDP + Phosphoenolpyruvate -> Pyruvate + GTP | cytosol | - | CAC0518 and CAC1036 | -
akg + ala-D <==> pyr + glu-D | 2-Oxoglutarate + D-Alanine <-> Pyruvate + D-Glutamate | cytosol | - | CAC0792 | -
accoa + for <==> coa + pyr | Acetyl-CoA + Formate <-> Pyruvate + CoA | cytosol | - | CAC0980 and CAC0981 | -
4-Hydroxy-2-ketopimelate <==> pyr + sucsal | 4-Hydroxy-2-ketopimelate <-> Pyruvate + 4-Oxobutanoate | cytosol | - | CAC1343 | -
pep + dha <==> pyr + dhap | Phosphoenolpyruvate + Glycerone <-> Pyruvate + Glycerone-phosphate | cytosol | - | CAC1820 and CAC3087 | -
co2 + accoa + h + fdxrd <==> coa + pyr + fdxox | Pyruvate + Oxidizedferredoxin + CoA -> H+ + Reducedferredoxin + CO2 + Acetyl-CoA | cytosol | - | CAC2229 or CAC2499 | -
pi + accoa + h <==> coa + actp | H+ + Phosphate + Acetyl-CoA <-> CoA + Acetylphosphate | cytosol | - | CAC1742 | -
atp + ac + h <==> adp + actp | ADP + Acetylphosphate -> H+ + Acetate + ATP | cytosol | - | CAC1743 | -
h2o + actp --> pi + ac + (2) h | H2O + Acetylphosphate -> 2 H+ + Phosphate + Acetate | cytosol | - | CAC2830 | - Closed in the default model.
accoa + ACP <==> coa + acACP | Acetyl-CoA + ACP <-> CoA + Acetyl-ACP | cytosol | - | CAC2008 and CAC3578 or CAC3573 and CAC3578 | -
h + malACP + acACP --> co2 + actACP + ACP | H+ + Malonyl-acyl-carrierprotein- + Acetyl-ACP -> CO2 + ACP + Acetoacetyl-ACP | cytosol | - | CAC2008 and CAC3578 or CAC3573 and CAC3578 | -
nadp + 3hbACP <==> nadph + h + actACP | NADP + (R)-3-Hydroxybutanoyl-[acyl-carrier protein] <-> H+ + NADPH + Acetoacetyl-ACP | cytosol | - | CAC2626 or CAC3462 or CAC3574 | -
(16) nadph + (23) h + actACP + (7) malACP --> (8) h2o + (16) nadp + (7) co2 + (7) ACP + ocdACP | 23 H+ + 16 NADPH + 7 Malonyl-acyl-carrierprotein- + Acetoacetyl-ACP -> 16 NADP + 8 H2O + 7 CO2 + 7 ACP + Octadecanoyl-ACP | cytosol | - | - | -
coa + apoACP <==> pap + ACP | CoA + apo-ACP <-> Adenosine 3-5-bisphosphate + ACP | cytosol | - | CAC0489 | -
h2o + pap --> pi + amp + (1) h | H2O + Adenosine 3-5-bisphosphate -> H+ + Phosphate + AMP | cytosol | - | - | -
ibcoa + ACP <==> coa + cbs_374 | ACP + Isobutyryl-CoA <-> CoA + isobutyryl-ACP | cytosol | - | CAC3575 | -
h + malACP + cbs_374 --> co2 + ACP + 4-methyl-3-oxo-pentanoyl-ACP | H+ + Malonyl-acyl-carrierprotein- + isobutyryl-ACP -> CO2 + ACP + 4-methyl-3-oxo-pentanoyl-ACP | cytosol | - | CAC2008 and CAC3578 or CAC3573 and CAC3578 | -
2mbcoa + ACP <==> coa + cbs_99 | ACP + 2-Methylbutyryl-CoA <-> CoA + 2-methylbutyryl-ACP | cytosol | - | CAC3575 | -
h + malACP + cbs_99 --> co2 + ACP + 4-methyl-3-oxo-hexanoyl-ACP | H+ + Malonyl-acyl-carrierprotein- + 2-methylbutyryl-ACP -> CO2 + ACP + 4-methyl-3-oxo-hexanoyl-ACP | cytosol | - | CAC2008 and CAC3578 or CAC3573 and CAC3578 | -
ivcoa + ACP <==> coa + cbs_378 | ACP + Isovaleryl-CoA <-> CoA + isovaleryl-ACP | cytosol | - | CAC3575 | -
h + malACP + cbs_378 --> co2 + ACP + 5-methyl-3-oxo-hexanoyl-ACP | H+ + Malonyl-acyl-carrierprotein- + isovaleryl-ACP -> CO2 + ACP + 5-methyl-3-oxo-hexanoyl-ACP | cytosol | - | CAC2008 and CAC3578 or CAC3573 and CAC3578 | -
coa + 14-methyl-pentadecanoyl-ACP <==> fa6coa + ACP | CoA + 14-methyl-pentadecanoyl-ACP <-> ACP + fa6coa | cytosol | - | CAC3575 | -
fa6coa + 1-isohexadecanoyl-sn-glycerol 3-phosphate --> coa + 1,2-diisohexadecanoyl-sn-glycerol 3-phosphate | fa6coa + 1-isohexadecanoyl-sn-glycerol 3-phosphate -> CoA + 1,2-diisohexadecanoyl-sn-glycerol 3-phosphate | cytosol | - | CAC0965 | -
atp + 1,2-Diisohexadecanoyl-sn-glycerol <==> adp + 1,2-diisohexadecanoyl-sn-glycerol 3-phosphate | ATP + 1,2-Diisohexadecanoyl-sn-glycerol <-> ADP + 1,2-diisohexadecanoyl-sn-glycerol 3-phosphate | cytosol | - | - | -
ctp + 1,2-diisohexadecanoyl-sn-glycerol 3-phosphate <==> ppi + CDP-1,2-diisohexadecanoylglycerol | CTP + 1,2-diisohexadecanoyl-sn-glycerol 3-phosphate <-> PPi + CDP-1,2-diisohexadecanoylglycerol | cytosol | - | CAC1792 | -
ser-L + CDP-1,2-diisohexadecanoylglycerol --> cmp + h + Diisohexadecanoylphosphatidylserine | L-Serine + CDP-1,2-diisohexadecanoylglycerol -> H+ + CMP + Diisohexadecanoylphosphatidylserine | cytosol | - | CAC0676 or CAC0798 | -
glyc3p + CDP-1,2-diisohexadecanoylglycerol <==> cmp + Diisohexadecanoylphosphatidylglycerophosphate | CDP-1,2-diisohexadecanoylglycerol + Glycerol-3-phosphate <-> CMP + Diisohexadecanoylphosphatidylglycerophosphate | cytosol | - | CAC1814 or CAC3596 | -
h2o + Diisohexadecanoylphosphatidylglycerophosphate --> pi + h + Diisohexadecanoylphosphatidylglycerol | H2O + Diisohexadecanoylphosphatidylglycerophosphate -> H+ + Phosphate + Diisohexadecanoylphosphatidylglycerol | cytosol | - | CAC2438 | -
(2) Diisohexadecanoylphosphatidylglycerol <==> glyc + Isohexadecanoylcardiolipin (B. subtilis) | 2 Diisohexadecanoylphosphatidylglycerol <-> Glycerol + Isohexadecanoylcardiolipin (B. subtilis) | cytosol | - | CAC3316 | -
(2) pg120 <==> glyc + clpn120 | 2 Phosphatidylglycerol didodecanoyl <-> Glycerol + cardiolipin tetradodecanoyl | cytosol | - | CAC2875 and CAC3316 | -
(2) Dianteisoheptadecanoylphosphatidylglycerol <==> glyc + Anteisoheptadecanoylcardiolipin (B. subtilis) | 2 Dianteisoheptadecanoylphosphatidylglycerol <-> Glycerol + Anteisoheptadecanoylcardiolipin (B. subtilis) | cytosol | - | CAC3316 | -
(2) Dianteisopentadecanoylphosphatidylglycerol <==> glyc + Anteisopentadecanoylcardiolipin (B. subtilis) | 2 Dianteisopentadecanoylphosphatidylglycerol <-> Glycerol + Anteisopentadecanoylcardiolipin (B. subtilis) | cytosol | - | CAC3316 | -
(2) Diisopentadecanoylphosphatidylglycerol <==> glyc + Isopentadecanoylcardiolipin (B. subtilis) | 2 Diisopentadecanoylphosphatidylglycerol <-> Glycerol + Isopentadecanoylcardiolipin (B. subtilis) | cytosol | - | CAC3316 | -
(2) pg180 <==> glyc + Stearoylcardiolipin (B. subtilis) | 2 Phosphatidylglycerol dioctadecanoyl <-> Glycerol + Stearoylcardiolipin (B. subtilis) | cytosol | - | CAC3316 | -
(2) Diisotetradecanoylphosphatidylglycerol <==> glyc + Isotetradecanoylcardiolipin (B. subtilis) | 2 Diisotetradecanoylphosphatidylglycerol <-> Glycerol + Isotetradecanoylcardiolipin (B. subtilis) | cytosol | - | CAC3316 | -
(2) pg140 <==> glyc + Myristoylcardiolipin (B. subtilis) | 2 Phosphatidylglycerol ditetradecanoyl <-> Glycerol + Myristoylcardiolipin (B. subtilis) | cytosol | - | CAC3316 | -
(2) pg160 <==> glyc + Palmitoylcardiolipin (B. subtilis) | 2 Phosphatidylglycerol dihexadecanoyl <-> Glycerol + Palmitoylcardiolipin (B. subtilis) | cytosol | - | CAC3316 | -
(2) Diisoheptadecanoylphosphatidylglycerol <==> glyc + Isoheptadecanoylcardiolipin (B. subtilis) | 2 Diisoheptadecanoylphosphatidylglycerol <-> Glycerol + Isoheptadecanoylcardiolipin (B. subtilis) | cytosol | - | CAC3316 | -
nadp + glyc <==> nadph + h + glyald | NADP + Glycerol -> H+ + NADPH + D-Glyceraldehyde | cytosol | - | CAC3375 and CAP0035 and CAP0162 | - Closed in the default model.
nad + glyc <==> nadh + h + glyald | NAD + Glycerol <-> NADH + H+ + D-Glyceraldehyde | cytosol | - | CAP0162 or CAP0035 | -
h2o + g3pg <==> glyc3p + glyc | H2O + Glycerophosphoglycerol <-> Glycerol + Glycerol-3-phosphate | cytosol | - | CAP0015 or CAC0430 | -
fad + glyc3p <==> dhap + fadh2 | FAD + Glycerol-3-phosphate -> FADH2 + Glycerone-phosphate | cytosol | - | CAC1322 or CAC0012 | - Closed in the default model.
g3p <==> dhap | Glyceraldehyde3-phosphate <-> Glycerone-phosphate | cytosol | - | CAC0711 | -
dhap + iasp --> (2) h2o + pi + h + quln | Glycerone-phosphate + Iminoaspartate -> H+ + Phosphate + 2 H2O + Quinolinate | cytosol | - | CAC1025 | -
(2) h + prpp + quln --> co2 + ppi + nicrnt | 2 H+ + PRPP + Quinolinate -> PPi + CO2 + Nicotinate ribonucleotide | cytosol | - | CAC1023 | -
atp + nicrnt <==> ppi + dnad | ATP + Nicotinate ribonucleotide <-> PPi + Deamido-NAD | cytosol | - | - | -
atp + nh4 + dnad --> nad + ppi + amp | NH3 + ATP + Deamido-NAD -> NAD + PPi + AMP | cytosol | - | CAC1050 or CAC1782 | -
h2o + atp + gln-L + dnad --> nad + ppi + amp + glu-L | H2O + ATP + L-Glutamine + Deamido-NAD -> NAD + PPi + AMP + L-Glutamate | cytosol | - | CAC1050 or CAC1782 | - Closed in the default model.
gln-L + f6p <==> glu-L + gam6p | L-Glutamine + D-fructose-6-phosphate <-> L-Glutamate + D-Glucosamine phosphate | cytosol | - | CAC0158 | -
akg + ala-B <==> glu-L  + msa | 2-Oxoglutarate + beta-Alanine <-> L-Glutamate + 3-Oxopropanoate | cytosol | - | CAC0368 and CAC1427 | -
h2o + nadp + glu-L <==> nadph + nh4 + akg + h | NADP + H2O + L-Glutamate -> H+ + NADPH + NH3 + 2-Oxoglutarate | cytosol | - | CAC0737 | - Closed in the default model.
h2o + nad + glu-L <==> nadh + nh4 + akg + h | NAD + H2O + L-Glutamate <-> NADH + H+ + NH3 + 2-Oxoglutarate | cytosol | - | CAC0737 | -
akg + phe-L <==>  phpyr + glu-D | 2-Oxoglutarate + L-Phenylalanine -> Phenylpyruvate + D-Glutamate | cytosol | - | CAC0792 | - Closed in the default model.
akg + phe-L <==> glu-L + phpyr | 2-Oxoglutarate + L-Phenylalanine <-> L-Glutamate + Phenylpyruvate | cytosol | - | CAC3031 | -
atp + glu-L + h + trnaglu --> ppi + amp + glutrna | H+ + tRNA-Glu + ATP + L-Glutamate -> PPi + L-Glutamyl-tRNA-Glu + AMP | cytosol | - | CAC0990 | -
nadph + h + glutrna <==> nadp + glu1sa + trnaglu | H+ + NADPH + L-Glutamyl-tRNA-Glu <-> NADP + L-Glutamate1-semialdehyde + tRNA-Glu | cytosol | - | CAC0095 | -
5aop <==> glu1sa | 5-Aminolevulinate <-> L-Glutamate1-semialdehyde | cytosol | - | CAC0099 | -
akg + asp-L <==> glu-L + oaa | 2-Oxoglutarate + L-Aspartate <-> L-Glutamate + Oxaloacetate | cytosol | - | CAC1001 or CAC1819 or CAC2297 or CAC3651 | -
(4) h2o + (4) atp + (4) gln-L + adcobdam <==> (4) adp + (4) pi + (4) glu-L + (4) h + adcobhex | 4 H2O + 4 ATP + 4 L-Glutamine + Adenosyl cobyrinate diamide <-> 4 H+ + 4 Phosphate + 4 ADP + 4 L-Glutamate + Adenosylcobyric acid | cytosol | - | CAC1374 | -
h2o + (2) atp + (2) gln-L + hgbyr <==> (2) adp + ppi + (2) glu-L + hgbam | H2O + 2 ATP + 2 L-Glutamine + Hydrogenobyrinate <-> PPi + 2 ADP + 2 L-Glutamate + Hydrogenobyrinate diamide | cytosol | - | CAC1375 | -
(2) h2o + (2) atp + (2) gln-L + cobya <==> (2) adp + (2) pi + (2) glu-L + (2) h + co2dam | 2 H2O + 2 ATP + 2 L-Glutamine + Cobyrinate <-> 2 H+ + 2 Phosphate + 2 ADP + 2 L-Glutamate + Cob(II)yrinate diamide | cytosol | - | CAC1375 | -
akg + 4abut <==> glu-L + sucsal | 2-Oxoglutarate + GABA <-> L-Glutamate + 4-Oxobutanoate | cytosol | - | CAC1427 | -
akg + val-L <==> glu-L + 3mob | 2-Oxoglutarate + L-Valine <-> L-Glutamate + 3-Methyl-2-oxobutanoate | cytosol | - | CAC1479 or CAC2226 | -
akg + ile-L <==> glu-L + 3mop | 2-Oxoglutarate + L-Isoleucine <-> L-Glutamate + 3MOP | cytosol | - | CAC1479 or CAC2226 | -
akg + leu-L <==> glu-L + 4mop | 2-Oxoglutarate + L-Leucine <-> L-Glutamate + 4MOP | cytosol | - | CAC1479 or CAC2226 | -
atp + glu-L + cys-L --> adp + pi + h + glucys | ATP + L-Glutamate + L-Cysteine -> H+ + Phosphate + ADP + gamma-Glutamylcysteine | cytosol | - | CAC1539 | -
atp + gly + glucys --> adp + pi + gthrd + h | Glycine + ATP + gamma-Glutamylcysteine -> H+ + Phosphate + ADP + GSH | cytosol | - | CAC1540 | -
(2) gthrd + 5(S)-HPETE <==> h2o + gthox + 5-HETE | 2 GSH + 5(S)-HPETE <-> H2O + Oxidized glutathione + 5-HETE | cytosol | - | - | -
(2) gthrd + 15(S)-HPETE <==> h2o + gthox + 15(S)-HETE | 2 GSH + 15(S)-HPETE <-> H2O + Oxidized glutathione + 15(S)-HETE | cytosol | - | - | -
h2o2 + (2) gthrd --> (2) h2o + gthox | H2O2 + 2 GSH -> 2 H2O + Oxidized glutathione | cytosol | - | - | -
nadp + (2) glu-L <==> nadph + akg + gln-L + h | NADP + 2 L-Glutamate <-> H+ + NADPH + L-Glutamine + 2-Oxoglutarate | cytosol | - | CAC1673 and CAC1674 | -
akg + sl26da <==> glu-L + sl2a6o | 2-Oxoglutarate + N-Succinyl-L-2,6-diaminopimelate <-> L-Glutamate + N-Succinyl-L-2-amino-6-oxopimelate | cytosol | - | CAC2380 | -
h2o + gly-glu-L <==> glu-L + gly | H2O + gly-glu-L <-> Glycine + L-Glutamate | cytosol | - | CAC2095 or CAC3111 | -
h2o + ala-L-glu-L <==> glu-L + ala-L | H2O + ala-L-glu-L <-> L-Alanine + L-Glutamate | cytosol | - | CAC2095 or CAC3111 | -
akg + acorn <==> glu-L + acg5sa | 2-Oxoglutarate + N-Acetylornithine <-> L-Glutamate + 2-Acetamido-5-oxopentanoate | cytosol | - | CAC2388 or CAC0368 | -
glu-L + acorn <==> orn + acglu | L-Glutamate + N-Acetylornithine <-> Ornithine + N-Acetyl-L-glutamate | cytosol | - | CAC2391 or CAC3020 | -
orn + cbp --> pi + (2) h + citr-L | Ornithine + Carbamoylphosphate -> 2 H+ + Phosphate + Citrulline | cytosol | - | CAC0316 | -
atp + asp-L + citr-L <==> ppi + amp + argsuc | ATP + Citrulline + L-Aspartate <-> PPi + AMP + L-Argininosuccinate | cytosol | - | CAC0973 | -
argsuc <==> arg-L + fum | L-Argininosuccinate <-> L-Arginine + Fumarate | cytosol | - | CAC0974 | -
arg-L + 2-Oxo acid <==> Amino acid + 2-Oxo-5-guanidinopentanoate + h | 2-Oxo acid + L-Arginine <-> H+ + Amino acid + 2-Oxo-5-guanidinopentanoate | cytosol | - | CAC0792 | -
orn + 2-Oxo acid <==> Amino acid + 2-Oxo-5-aminovalerate + h | Ornithine + 2-Oxo acid <-> H+ + Amino acid + 2-Oxo-5-aminovalerate | cytosol | - | CAC0792 | -
h2o + arg-L <==> orn + urea | H2O + L-Arginine -> Ornithine + Urea | cytosol | - | CAC1054 | - Closed in the default model.
orn + h --> co2 + ptrc | H+ + Ornithine -> CO2 + Putrescine | cytosol | - | CAC2338 | -
ptrc + ametam <==> h + 5mta + spmd | Putrescine + S-Adenosylmethioninamine <-> H+ + Spermidine + 5-Methylthioadenosine | cytosol | - | CAC2602 | -
h2o + 5mta <==> ade + 5mtr | H2O + 5-Methylthioadenosine <-> Adenine + 5-Methylthio-D-ribose | cytosol | - | CAC2117 | -
pi + h + dad-2 <==> ade + 2dr1p | H+ + Phosphate + Deoxyadenosine <-> Adenine + deoxyribose-1-phosphate | cytosol | - | CAC2064 | -
pi + h + adn <==> ade + r1p | H+ + Phosphate + Adenosine <-> Adenine + Ribose 1-phosphate | cytosol | - | CAC2064 | -
prpp + ade --> ppi + amp | PRPP + Adenine -> PPi + AMP | cytosol | - | CAC2275 | -
pi + rnam <==> ncam + r1p | Phosphate + N-Ribosylnicotinamide <-> Ribose 1-phosphate + Nicotinamide | cytosol | - | CAC2064 | -
h2o + ncam --> nh4 + nac | H2O + Nicotinamide -> NH3 + Niacin | cytosol | - | CAC1778 | - Closed in the default model.
nicrnt + dmbzid <==> h + nac + 5prdmbz | Nicotinate ribonucleotide + Dimethylbenzimidazole <-> H+ + Niacin + alpha-Ribazole 5'-phosphate | cytosol | - | CAC1372 | -
pi + Nicotinate D-ribonucleoside <==> nac + r1p | Phosphate + Nicotinate D-ribonucleoside <-> Niacin + Ribose 1-phosphate | cytosol | - | CAC2064 | -
ppi + nicrnt <==> (1) h + prpp + nac | PPi + Nicotinate ribonucleotide <-> H+ + PRPP + Niacin | cytosol | - | CAC1002 or CAC1780 | -
prpp + orot --> ppi + orot5p | PRPP + Orotate -> PPi + Orotidylic acid | cytosol | - | CAC0027 | -
h + orot5p --> co2 + ump | H+ + Orotidylic acid -> CO2 + UMP | cytosol | - | CAC2652 | -
atp + ump <==> adp + udp | ATP + UMP <-> ADP + UDP | cytosol | - | CAC1789 | -
h2o + ump --> pi + h + uri | H2O + UMP -> H+ + Phosphate + Uridine | cytosol | - | CAC1963 or CAC0353 | - Closed in the default model.
utp + uri <==> udp  + ump | UTP + Uridine -> UDP + UMP | cytosol | - | CAC0672 | -
uGgla + udcpp <==>  ump + uaGgla | Undecaprenylphosphate + UDPMurAc(oyl-L-Ala-D-gamma-Glu-L-Lys-D-Ala-D-Ala) <-> UMP + MurAc(oyl-L-Ala-D-gamma-Glu-L-Lys-D-Ala-D-Ala)-diphospho- undecaprenol | cytosol | - | CAC2127 | -
ugmda + udcpp <==>  ump + uagmda | Undecaprenylphosphate + UDP-N-acetylmuramoyl-L-alanyl-D-glutamyl-6-carboxy-L-lysyl-D-alanyl- D-alanine <-> UMP + Undecaprenyl-diphospho-N-acetylmuramoyl-L-alanyl-D-glutamyl-meso-2-6-diaminopimeloyl-D-alanyl-D-alanine | cytosol | - | CAC2127 | -
uacgam + udcpp <==> ump + unaga | Undecaprenylphosphate + UDP-N-acetylglucosamine <-> UMP + Undecaprenyl diphospho N-acetyl-glucosamine | cytosol | - | CAC2875 | -
h2o + (30) udpg + (30) uacgala <==> (30) udp + (30) ump + tcam_BS | H2O + 30 UDP-glucose + 30 UDP-N-acetyl-D-galactosamine <-> 30 UDP + 30 UMP + tcam | cytosol | - | - | -
uacmam + unaga <==> udp + N-Acetyl-beta-D-mannosaminyl-1,4-N-acetyl-D- glucosaminyldiphosphoundecaprenol | UDP-N-acetyl-D-mannosamine + Undecaprenyl diphospho N-acetyl-glucosamine <-> UDP + N-Acetyl-beta-D-mannosaminyl-1,4-N-acetyl-D- glucosaminyldiphosphoundecaprenol | cytosol | - | CAC2317 | -
(45) cdpglyc + N-Acetyl-beta-D-mannosaminyl-1,4-N-acetyl-D- glucosaminyldiphosphoundecaprenol <==> (45) cmp + Prenol-45n teichoic acid | N-Acetyl-beta-D-mannosaminyl-1,4-N-acetyl-D- glucosaminyldiphosphoundecaprenol + 45 CDPglycerol <-> 45 CMP + Prenol-45n teichoic acid | cytosol | - | - | -
(45) atp + (45) ala-D + Prenol-45n teichoic acid --> (45) ppi + (45) amp + Prenol-45n teichoic acid-alanine substituted | 45 ATP + 45 D-Alanine + Prenol-45n teichoic acid -> 45 PPi + 45 AMP + Prenol-45n teichoic acid-alanine substituted | cytosol | - | - | -
Prenol-45n teichoic acid-alanine substituted + Peptidoglycan polymer (n-1 subunits) <==> udcpp + glycerol teichoic acid (n=45), linked, D-ala substituted | Peptidoglycan polymer (n-1 subunits) + Prenol-45n teichoic acid-alanine substituted -> Undecaprenylphosphate + glycerol teichoic acid (n=45), linked, D-ala substituted | cytosol | - | - | - Closed in the default model.
udcpp + uGgla <==> ump + uaGgla | Undecaprenylphosphate + UDPMurAc(oyl-L-Ala-D-gamma-Glu-L-Lys-D-Ala-D-Ala) -> UMP + MurAc(oyl-L-Ala-D-gamma-Glu-L-Lys-D-Ala-D-Ala)-diphospho- undecaprenol | cytosol | - | CAC2127 | - Closed in the default model.
uacgam + uaGgla <==> udp + uaaGgla | UDP-N-acetylglucosamine + MurAc(oyl-L-Ala-D-gamma-Glu-L-Lys-D-Ala-D-Ala)-diphospho- undecaprenol <-> UDP + Undecaprenyl-diphospho-N-acetylmuramoyl-(N-acetylglucosamine)-L-alanyl-gamma-D-glutamyl-L-lysyl-D-alanyl-D-alanine | cytosol | - | CAC2231 | -
udcpp + ugmda <==> ump + uagmda | Undecaprenylphosphate + UDP-N-acetylmuramoyl-L-alanyl-D-glutamyl-6-carboxy-L-lysyl-D-alanyl- D-alanine -> UMP + Undecaprenyl-diphospho-N-acetylmuramoyl-L-alanyl-D-glutamyl-meso-2-6-diaminopimeloyl-D-alanyl-D-alanine | cytosol | - | CAC2127 | - Closed in the default model.
uacgam + uagmda <==> udp + uaagmda | UDP-N-acetylglucosamine + Undecaprenyl-diphospho-N-acetylmuramoyl-L-alanyl-D-glutamyl-meso-2-6-diaminopimeloyl-D-alanyl-D-alanine -> UDP + Undecaprenyl-diphospho-N-acetylmuramoyl--N-acetylglucosamine-L-ala-D-glu-meso-2-6-diaminopimeloyl-D-ala-D-ala | cytosol | - | CAC2231 | - Closed in the default model.
uacgam + uagmda <==> udp + uaagmda | UDP-N-acetylglucosamine + Undecaprenyl-diphospho-N-acetylmuramoyl-L-alanyl-D-glutamyl-meso-2-6-diaminopimeloyl-D-alanyl-D-alanine <-> UDP + Undecaprenyl-diphospho-N-acetylmuramoyl--N-acetylglucosamine-L-ala-D-glu-meso-2-6-diaminopimeloyl-D-ala-D-ala | cytosol | - | CAC2231 | -
uaagmda + Peptidoglycan polymer (n-1 subunits) <==> udcpdp + Peptidoglycan polymer (n subunits) | Undecaprenyl-diphospho-N-acetylmuramoyl--N-acetylglucosamine-L-ala-D-glu-meso-2-6-diaminopimeloyl-D-ala-D-ala + Peptidoglycan polymer (n-1 subunits) <-> Bactoprenyl diphosphate + Peptidoglycan polymer (n subunits) | cytosol | - | CAC2301 or CAP0076 | -
h2o + udcpdp --> pi + h + udcpp | H2O + Bactoprenyl diphosphate -> H+ + Phosphate + Undecaprenylphosphate | cytosol | - | CAC0963 or CAC0501 | -
(45) udpg + Prenol-45n teichoic acid <==> (45) udp + Prenol-45n teichoic acid-glucose substituted | 45 UDP-glucose + Prenol-45n teichoic acid <-> 45 UDP + Prenol-45n teichoic acid-glucose substituted | cytosol | - | - | -
Prenol-45n teichoic acid-glucose substituted + Peptidoglycan polymer (n-1 subunits) <==> udcpp + glycerol teichoic acid (n=45), linked, glucose substituted | Peptidoglycan polymer (n-1 subunits) + Prenol-45n teichoic acid-glucose substituted -> Undecaprenylphosphate + glycerol teichoic acid (n=45), linked, glucose substituted | cytosol | - | - | - Closed in the default model.
Prenol-45n teichoic acid + Peptidoglycan polymer (n-1 subunits) <==> udcpp + glycerol teichoic acid (n=45), linked, unsubstituted | Peptidoglycan polymer (n-1 subunits) + Prenol-45n teichoic acid -> Undecaprenylphosphate + glycerol teichoic acid (n=45), linked, unsubstituted | cytosol | - | - | - Closed in the default model.
datp + uri <==>  ump + dadp | dATP + Uridine -> dADP + UMP | cytosol | - | CAC0672 | -
pep  + dadp --> pyr + datp | Phosphoenolpyruvate + dADP -> Pyruvate + dATP | cytosol | - | CAC0518 and CAC1036 | -
pyr + aspsa --> (2) h2o + h + 23dhdp | Pyruvate + L-Aspartate4-semialdehyde -> H+ + 2 H2O + Dihydrodipicolinate | cytosol | - | CAC2378 or CAC3600 | -
nadp + thdp <==> nadph + h + 23dhdp | NADP + tetrahydrodipicolinate <-> H+ + NADPH + Dihydrodipicolinate | cytosol | - | CAC2379 | -
atp + pyr + hco3 <==> adp + pi + oaa + h | Pyruvate + ATP + H2CO3 <-> H+ + Phosphate + ADP + Oxaloacetate | cytosol | - | CAC2660 | -
nadh + oaa + (1) h --> nad + mal-L | NADH + H+ + Oxaloacetate -> NAD + L-Malate | cytosol | - | CAC0566 | - Closed in the default model.
nad + mal-L --> nadh + co2 + pyr | NAD + L-Malate -> Pyruvate + NADH + CO2 | cytosol | - | CAC1589 | -
2ddg6p <==> pyr + g3p | 2-Keto-3-deoxy-6-phosphogluconate <-> Pyruvate + Glyceraldehyde3-phosphate | cytosol | - | CAC2973 or CAC0394 | -
(2) pyr + h --> co2 + alac-S | 2 Pyruvate + H+ -> ALCTT + CO2 | cytosol | - | CAC3169 and CAC3176 and CAC3652 | -
nadph + h + alac-S <==> nadp + 23dhmb | H+ + NADPH + ALCTT -> NADP + 2,3-Dihydroxy-isovalerate | cytosol | - | CAC0091 | - Closed in the default model.
nadp + 23dhmb <==> nadph + h + 33hmeoxobut | NADP + 2,3-Dihydroxy-isovalerate <-> H+ + NADPH + 2-Oxo-3-hydroxyisovalerate | cytosol | - | CAC0091 | -
alac-S <==> 33hmeoxobut | ALCTT <-> 2-Oxo-3-hydroxyisovalerate | cytosol | - | CAC0091 | -
23dhmb --> h2o + 3mob | 2,3-Dihydroxy-isovalerate -> H2O + 3-Methyl-2-oxobutanoate | cytosol | - | CAC3170 and CAC3604 | -
h2o + 3mob + mlthf <==> thf + 2dhp | H2O + 5-10-Methylenetetrahydrofolate + 3-Methyl-2-oxobutanoate <-> Tetrahydrofolate + 2-Dehydropantoate | cytosol | - | CAC2914 | -
atp + glu-L + thf --> adp + pi + h + thfglu | ATP + L-Glutamate + Tetrahydrofolate -> H+ + Phosphate + ADP + THF-L-glutamate | cytosol | - | CAC2398 | -
nadp + thf <==> nadph + h + dhf | NADP + Tetrahydrofolate <-> H+ + NADPH + Dihydrofolate | cytosol | - | CAC3004 | -
nadp + dhf <==> nadph + h + fol | NADP + Dihydrofolate <-> H+ + NADPH + Folate | cytosol | - | CAC3004 | -
(3) h + nadh + fol --> nad + thf | NADH + 3 H+ + Folate -> NAD + Tetrahydrofolate | cytosol | - | CAC3004 | -
atp + for + thf <==> adp + pi + 10fthf | ATP + Tetrahydrofolate + Formate -> Phosphate + ADP + 10-Formyltetrahydrofolate | cytosol | - | CAC3201 | -
10fthf + gar <==> h + thf + fgam | GAR + 10-Formyltetrahydrofolate -> H+ + Tetrahydrofolate + N-Formyl-GAR | cytosol | - | CAC1394 | -
nad + gly  + thf --> nadh + co2 + nh4 + mlthf | Glycine + NAD + Tetrahydrofolate -> NADH + NH3 + CO2 + 5-10-Methylenetetrahydrofolate | cytosol | - | - | -
nad + 5mthf <==> nadh + h + mlthf | NAD + 5-Methyltetrahydrofolate <-> NADH + H+ + 5-10-Methylenetetrahydrofolate | cytosol | - | CAC0291 | -
nadp + mlthf <==> nadph + methf | NADP + 5-10-Methylenetetrahydrofolate <-> NADPH + 5-10-Methenyltetrahydrofolate | cytosol | - | CAC2083 | -
h2o + methf <==> h + 10fthf | H2O + 5-10-Methenyltetrahydrofolate <-> H+ + 10-Formyltetrahydrofolate | cytosol | - | CAC2083 or CAC3201 | -
atp + glu-L + 10fthf --> adp + pi + h + 10-Formyl-THF-L-glutamate | ATP + L-Glutamate + 10-Formyltetrahydrofolate -> H+ + Phosphate + ADP + 10-Formyl-THF-L-glutamate | cytosol | - | CAC2398 | -
(2) h + 5-Formiminotetrahydrofolate <==> nh4 + methf | 2 H+ + 5-Formiminotetrahydrofolate <-> NH3 + 5-10-Methenyltetrahydrofolate | cytosol | - | CAC2310 | -
h + 5fthf <==> h2o + methf | H+ + 5-Formyltetrahydrofolate <-> H2O + 5-10-Methenyltetrahydrofolate | cytosol | - | - | -
mlthf + dump --> dtmp + dhf | 5-10-Methylenetetrahydrofolate + dUMP -> dTMP + Dihydrofolate | cytosol | - | CAC3003 | -
h2o + dtmp --> pi + h + thymd | H2O + dTMP -> H+ + Phosphate + Thymidine | cytosol | - | CAC1963 or CAC0353 | - Closed in the default model.
atp + thymd <==> adp + dtmp | ATP + Thymidine <-> ADP + dTMP | cytosol | - | CAC2887 | -
atp + dtmp <==> adp + dtdp | ATP + dTMP <-> ADP + dTDP | cytosol | - | - | -
atp + dtdp --> adp + dttp | ATP + dTDP -> ADP + TTP | cytosol | - | - | -
dttp + Cytidine <==> cmp  + dtdp | Cytidine + TTP -> CMP + dTDP | cytosol | - | CAC0672 | -
uri + dttp <==>  ump + dtdp | Uridine + TTP -> UMP + dTDP | cytosol | - | CAC0672 | - Closed in the default model.
nad + dttp <==> nadp + dtdp | NAD + TTP -> NADP + dTDP | cytosol | - | CAC2075 | -
g1p + dttp <==> ppi + dtdpglu | TTP + Glucose-1-phosphate <-> PPi + dTDPglucose | cytosol | - | CAC2333 | -
dtdpglu --> h2o + dtdp4d6dg | dTDPglucose -> H2O + dTDP-4-oxo-6-deoxy-D-glucose | cytosol | - | CAC2332 and CAC2334 or CAC0794 | -
dtdp4d6dg <==> dtdp4d6dm | dTDP-4-oxo-6-deoxy-D-glucose <-> dTDP-4-oxo-L-rhamnose | cytosol | - | CAC2331 | -
nadp + dtdprmn <==> nadph + h + dtdp4d6dm | NADP + dTDP-rhamnose <-> H+ + NADPH + dTDP-4-oxo-L-rhamnose | cytosol | - | CAC2315 or CAP0122 | -
(0.336) datp + (0.336) dgtp + (0.164) dctp + (0.164) dttp --> ppi + dna | 0.164 dCTP + 0.336 dATP + 0.336 dGTP + 0.164 TTP -> PPi + DNA | cytosol | - | - | -
(40) h2o + (40) atp + (3) PROTEIN_W + (0.06) dna + (4e-005) Lipoteichoic acid content + (0.092) Bacterial cell wall + (0.251) cpde0001 + (0.00102) Generic lipid content + (0.001) cpde0002 + (1) cpde0003 + (0.238) cll_414 --> (40) adp + (40) pi + Biomass | 40 H2O + 40 ATP + 0.251 cpde0001 + cpde0003 + 3 Protein + 0.238 RNA + 0.06 DNA + 0.00102 Generic lipid content + 0.092 Bacterial cell wall + 0.001 cpde0002 + 4e-05 Lipoteichoic acid content -> 40 Phosphate + 40 ADP + Biomass | cytosol | - | - | -
h + pi + thymd <==>  thym + 2dr1p | H+ + Phosphate + Thymidine <-> deoxyribose-1-phosphate + Thymine | cytosol | - | - | -
(0.000201) atp + (0.0036) nad + (8.29e-005) nadh + (0.000617) nadph + (0.000219) nadp + (0.25) pi + (0.001) coa + (0.000168) fad + (8.3e-005) accoa + (0.132) glu-L + (0.119) glc-D + (0.01) gly + (0.029) ala-L + (0.01) lys-L + (0.15) asp-L + (0.0072) arg-L + (0.002) gln-L + (0.019) ser-L + (0.0056) met-L + (0.001) phe-L + (0.0056) leu-L + (0.004) his-L + (0.03) pro-L + (0.0004) thym + (0.004) val-L + (0.003) thr-L + (0.0251) citr-L + (0.012) ile-L --> cpde0003 | 0.029 L-Alanine + 0.01 Glycine + 0.019 L-Serine + 0.0036 NAD + 8.29e-05 NADH + 0.000617 NADPH + 0.000219 NADP + 0.25 Phosphate + 0.0056 L-Methionine + 0.000201 ATP + 0.000168 FAD + 0.002 L-Glutamine + 0.132 L-Glutamate + 8.3e-05 Acetyl-CoA + 0.001 CoA + 0.0251 Citrulline + 0.119 D-Glucose + 0.01 L-Lysine + 0.0056 L-Leucine + 0.0072 L-Arginine + 0.001 L-Phenylalanine + 0.004 L-Histidine + 0.15 L-Aspartate + 0.003 L-Threonine + 0.004 L-Valine + 0.012 L-Isoleucine + 0.03 L-Proline + 0.0004 Thymine -> cpde0003 | cytosol | - | - | -